1262886.0 (lanl/friendlyNets): Folate biosynthesis
Organism: Eubacterium sp. CAG:251
9 reactions and 5 genes.
The model file names no subsystems; reactions are grouped by the subsystem or pathway that their identifiers have in BiGG, VMH, KEGG or MetaCyc, so a group may be only a fragment of its pathway.

1. ATP:2-amino-4-hydroxy-6-hydroxymethyl-7,8-dihydropteridine 6'-pyrophosphotransferase, EC 2.7.6.3
   6-hydroxymethyl dihydropterin + ATP => AMP + H+ + 2-Amino-4-hydroxy-6-hydroxymethyl-7-8-dihydropteridinediphosphate  (cytosol)
   Genes: CDC33163.1

2. 2-amino-4-hydroxy-6-hydroxymethyl-7,8-dihydropteridine-diphosphate:4-aminobenzoate 2-amino-4-hydroxydihydropteridine-6-methenyltransferase, EC 2.5.1.15
   ABEE + 2-Amino-4-hydroxy-6-hydroxymethyl-7-8-dihydropteridinediphosphate => PPi + H+ + Dihydropteroate  (cytosol)
   Genes: CDC33163.1 or CDC33161.1

3. 2-amino-4-hydroxy-6-hydroxymethyl-7,8-dihydropteridine:4-aminobenzoate 2-amino-4-hydroxydihydropteridine-6-methenyltransferase, EC 2.5.1.15
   ABEE + 6-hydroxymethyl dihydropterin <=> H2O + Dihydropteroate  (cytosol)
   Genes: CDC33163.1 or CDC33161.1

4. 7,8-dihydropteroate:L-glutamate ligase (ADP-forming), EC 6.3.2.12, 6.3.2.17
   ATP + L-Glutamate + Dihydropteroate => ADP + Phosphate + H+ + Dihydrofolate  (cytosol)
   Genes: CDC32759.1 and CDC32759.1

5. GTP 8,9-hydrolase, EC 3.5.4.16
   H2O + GTP => Formamidopyrimidine nucleoside triphosphate  (cytosol)
   Genes: CDC33160.1

6. formamidopyrimidine nucleoside triphosphate amidohydrolase, EC 3.5.4.16
   Formamidopyrimidine nucleoside triphosphate + H2O <=> Formate + 2,5-Diaminopyrimidine nucleoside triphosphate + H+  (cytosol)
   Genes: CDC33160.1

7. 2,5-Diaminopyrimidine nucleoside triphosphate mutase, EC 3.5.4.16
   2,5-Diaminopyrimidine nucleoside triphosphate <=> 2,5-Diamino-6-(5'-triphosphoryl-3',4'-trihydroxy-2'-oxopentyl)- amino-4-oxopyrimidine  (cytosol)
   Genes: CDC33160.1

8. 2-Amino-4-hydroxy-6-(erythro-1,2,3-trihydroxypropyl) dihydropteridine triphosphate hydrolase, EC 3.5.4.16
   2,5-Diamino-6-(5'-triphosphoryl-3',4'-trihydroxy-2'-oxopentyl)- amino-4-oxopyrimidine => 7,8-Dihydroneopterin 3'-triphosphate + H2O  (cytosol)
   Genes: CDC32743.1 or CDC33160.1

9. Tetrahydrofolate:L-glutamate gamma-ligase (ADP-forming), EC 6.3.2.17
   ATP + L-Glutamate + Tetrahydrofolate => THF-L-glutamate + ADP + Phosphate + H+  (cytosol)
   Genes: CDC32759.1